One subsystem of AGORA2 Escherichia coli DEC8B, a genome-scale metabolic model of Escherichia coli DEC8B, version 2.01: 24 reactions and 35 genes.

1. 1,4-beta-D-Glucan glucohydrolase, EC 3.2.1.21
   cellobiose + Water → 2 D-glucose  (cytosol)
   Genes: WP_000871517.1

2. beta-glucosidase (methyl-alpha-D-glucoside), EC 3.2.1.21
   Water + alpha-Methyl-D-glucoside ⇌ D-glucose + methanol  (cytosol)
   Genes: WP_000871517.1

3. beta-glucosidase, EC 3.2.1.21
   Water + beta-Methylglucoside ⇌ D-glucose + methanol  (cytosol)
   Genes: WP_000871517.1

4. Sucrose:sucrose 1F-beta-D-fructosyltransferase
   2 Sucrose ⇌ 1F-beta-D-Fructosylsucrose + D-glucose  (cytosol)
   Genes: ECDEC8B_RS20130 or WP_001297200.1

5. beta-glucoside kinase, cellobiose kinase
   ATP + cellobiose → 6-Phospho-beta-D-glucosyl-(1,4)-D-glucose + ADP + proton  (cytosol)
   Genes: ECDEC8B_RS0125450 or WP_001116556.1

6. glycogen synthase (ADPGlc), EC 2.4.1.21
   ADP alpha-D-glucoside(2-) → ADP + Glycogen + proton  (cytosol)
   Genes: ECDEC8B_RS05635

7. glycogen phosphorylase
   Glycogen + hydrogenphosphate → D-Glucose 1-phosphate  (cytosol)
   Genes: (ECDEC8B_RS05705 or WP_000081909.1) or (ECDEC8B_RS05640 or WP_000993449.1)

8. D Glucose 1 phosphate D glucose 1 phosphate 6 phosphotransferase irreversible
   2 D-Glucose 1-phosphate + proton → Alpha-D-Glucose 1,6-bisphosphate + D-glucose  (cytosol)
   Genes: WP_001296796.1

9. Maltodextrin phosphorylase (maltopentaose), EC 2.4.1.1
   maltopentaose + hydrogenphosphate ⇌ D-Glucose 1-phosphate + Maltotetraose  (cytosol)
   Genes: ECDEC8B_RS05705 or WP_000081909.1

10. Maltodextrin phosphorylase (maltohexaose), EC 2.4.1.1
   Maltohexaose + hydrogenphosphate ⇌ D-Glucose 1-phosphate + maltopentaose  (cytosol)
   Genes: WP_000081909.1 or ECDEC8B_RS05705

11. Maltodextrin phosphorylase (maltoheptaose), EC 2.4.1.1
   maltoheptaose + hydrogenphosphate ⇌ D-Glucose 1-phosphate + Maltohexaose  (cytosol)
   Genes: WP_000081909.1 or ECDEC8B_RS05705

12. Amylomaltase (maltohexaose), EC 2.4.1.25
   Maltose + Maltohexaose → D-glucose + maltoheptaose  (cytosol)
   Genes: ECDEC8B_RS05710

13. Amylomaltase (maltopentaose), EC 2.4.1.25
   Maltose + maltopentaose → D-glucose + Maltohexaose  (cytosol)
   Genes: ECDEC8B_RS05710

14. Amylomaltase (maltotetraose), EC 2.4.1.25
   Maltose + Maltotetraose → D-glucose + maltopentaose  (cytosol)
   Genes: ECDEC8B_RS05710

15. maltose-6-phosphate hydrolase, EC 3.2.1.122
   Water + Maltose 6-phosphate → D-Glucose 6-phosphate + D-glucose  (cytosol)
   Genes: ECDEC8B_RS04220

16. alpha,alpha-trehalose-phosphate synthase (UDP-forming), EC 2.4.1.15
   D-Glucose 6-phosphate + UDPglucose → proton + alpha,alpha-Trehalose 6-phosphate + UDP  (cytosol)
   Genes: ECDEC8B_RS13490

17. trehalose-6-phosphate hydrolase, EC 3.2.1.93
   Water + alpha,alpha-Trehalose 6-phosphate → D-Glucose 6-phosphate + D-glucose  (cytosol)
   Genes: ECDEC8B_RS01300

18. trehalose-phosphatase, EC 3.1.3.12
   Water + alpha,alpha-Trehalose 6-phosphate → hydrogenphosphate + Trehalose  (cytosol)
   Genes: ECDEC8B_RS13485

19. maltose trehalose isomerase, EC 5.4.99.16
   Trehalose ⇌ Maltose  (cytosol)
   Genes: WP_000073248.1 or ECDEC8B_RS08065

20. Amylomaltase (maltotriose), EC 2.4.1.25
   Maltose + maltotriose → D-glucose + Maltotetraose  (cytosol)
   Genes: ECDEC8B_RS05710

21. Alpha-Glucosidase, EC 3.2.1.20
   Water + Maltose → 2 D-glucose  (cytosol)
   Genes: (WP_000380829.1 or WP_000695500.1) or ECDEC8B_RS22875 or (WP_000648965.1 or WP_001426736.1 or ECDEC8B_RS13685 or ECDEC8B_RS13690 or ECDEC8B_RS13695 or WP_000546168.1 or ECDEC8B_RS21330)

22. maltose O-acetyltransferase, EC 2.3.1.79
   Acetyl-CoA + Maltose ⇌ Acetyl-maltose + Coenzyme A  (cytosol)
   Genes: ECDEC8B_RS22595 or WP_000102564.1

23. Alpha, Alpha-Trehalase, EC 3.2.1.28
   Water + Trehalose → 2 D-glucose  (cytosol)
   Genes: ECDEC8B_RS0125590 or ECDEC8B_RS05220 or (ECDEC8B_RS15890 or WP_000945880.1)

24. UDPglucose Pyrophosphohydrolase, EC 3.6.1.45, 3.6.1.8, 3.6.1.9
   Water + UDPglucose → D-Glucose 1-phosphate + 2 proton + UMP  (cytosol)
   Genes: ECDEC8B_RS22480

Genes: ECDEC8B_RS05710, WP_000871517.1, ECDEC8B_RS0125450, WP_001116556.1, WP_001296796.1, ECDEC8B_RS05705, WP_000081909.1, ECDEC8B_RS05640, WP_000993449.1, ECDEC8B_RS05635, WP_000380829.1, WP_000695500.1, ECDEC8B_RS22875, WP_000648965.1, WP_001426736.1, ECDEC8B_RS13685, ECDEC8B_RS13690, ECDEC8B_RS13695, WP_000546168.1, ECDEC8B_RS21330, ECDEC8B_RS04220, ECDEC8B_RS22595, WP_000102564.1, WP_000073248.1, ECDEC8B_RS08065, ECDEC8B_RS20130, WP_001297200.1, ECDEC8B_RS01300, ECDEC8B_RS13485, ECDEC8B_RS13490, ECDEC8B_RS0125590, ECDEC8B_RS05220, ECDEC8B_RS15890, WP_000945880.1, ECDEC8B_RS22480

Subsystem: Starch and sucrose metabolism